AGORA2 Streptococcus agalactiae MRI Z1 200: Glycine, serine, alanine, and threonine metabolism
Organism: Streptococcus agalactiae MRI Z1 200
17 reactions and 18 genes.

reaction | equation | compartment | EC | gene rule | PMID
ALSAR: O3-Acetyl-L-serine acetate-lyase (adding 3,4-dihydroxypyridin-1-yl) | 3,4-Dihydroxypyridine + O-Acetyl-L-serine ⇌ 3-(3,4-Dihydroxypyridin-1-yl)-L-alanine + Acetate + 2 H+ | cytosol | - | WP_000262522.1 or SAG0113_RS0102565 | -
ASPKi: aspartate kinase, irreversible | L-aspartate + ATP → 4-Phospho-L-aspartate + ADP | cytosol | - | 1154837.3.285.peg | -
ASAD: aspartate-semialdehyde dehydrogenase | L-Aspartate 4-semialdehyde + NADP+ + phosphate ⇌ 4-Phospho-L-aspartate + H+ + NADPH | cytosol | 1.2.1.11 | 1154837.3.914_2.peg | -
CHOLD: choline dehydrogenase | Choline + NAD+ → betaine aldehyde + H+ + NADH | cytosol | 1.1.1.-, 1.1.1.1 | SAG0113_RS0102125 or SAG0113_RS0102120 or QOR44_RS07990 [WP_001200719.1] | -
GCCb: glycine cleavage complex | S-Aminomethyldihydrolipoylprotein + 5,6,7,8-Tetrahydrofolate → Dihydrolipolprotein + 5,10-Methylenetetrahydrofolate + Ammonium | cytosol | 2.1.2.10 | SAG0113_RS0102260 or WP_000686116.1 | -
GHMT2r: Glycine Hydroxymethyltransferase, Reversible | L-serine + 5,6,7,8-Tetrahydrofolate ⇌ Glycine + H2O + 5,10-Methylenetetrahydrofolate | cytosol | 2.1.2.1 | 1154837.3.933.peg | -
THRAr: Threonine Aldolase | L-threonine ⇌ Acetaldehyde + Glycine | cytosol | 4.1.2.5 | 1154837.3.1417.peg | -
GLYD: glycerate dehydrogenase | H+ + 3-hydroxypyruvate + NADH ⇌ D-glycerate + NAD+ | cytosol | 1.1.1.29 | SAG0113_RS0107475 or SAG0113_RS0107475 or SAG0113_RS0107475 | -
GLYDy: Glycerate dehydrogenase (NADP) | H+ + 3-hydroxypyruvate + NADPH ⇌ D-glycerate + NADP+ | cytosol | 1.1.1.79, 1.1.1.81 | SAG0113_RS0107475 or SAG0113_RS0107475 | -
HSDx: homoserine dehydrogenase (NADH) | L-homoserine + NAD+ ⇌ L-Aspartate 4-semialdehyde + H+ + NADH | cytosol | 1.1.1.3 | 1154837.3.373.peg | -
HSDy: homoserine dehydrogenase (NADPH) | L-homoserine + NADP+ ⇌ L-Aspartate 4-semialdehyde + H+ + NADPH | cytosol | 1.1.1.3 | 1154837.3.373.peg | -
HSK: homoserine kinase | ATP + L-homoserine → ADP + H+ + O-phosphonato-L-homoserine(2-) | cytosol | 2.7.1.39 | 1154837.3.372_6.peg | -
THRS: Threonine Synthase | H2O + O-phosphonato-L-homoserine(2-) → phosphate + L-threonine | cytosol | 4.2.3.1 | 1154837.3.408.peg | -
THRD_L: L-Threonine Deaminase | L-threonine → 2-Oxobutanoate + Ammonium | cytosol | 4.3.1.19 | - | -
PGCDr: 3-Phospho-D-glycerateNAD+ 2-oxidoreductase | 3-Phospho-D-glycerate + NAD+ ⇌ 3-phosphonatooxypyruvate(3-) + H+ + NADH | cytosol | 1.1.1.95 | 1154837.3.1856.peg | -
PSERT: Phosphoserine Transaminase | 3-phosphonatooxypyruvate(3-) + L-glutamate → 2-Oxoglutarate + O-Phospho-L-serine | cytosol | 2.6.1.52 | 1154837.3.1854_2.peg | -
PSP_L: Phosphoserine Phosphatase (L-Serine) | H2O + O-Phospho-L-serine → phosphate + L-serine | cytosol | 3.1.3.3 | 1154837.3.516_4.peg | -

Genes: WP_000262522.1, SAG0113_RS0102565, 1154837.3.914_2.peg, 1154837.3.285.peg, SAG0113_RS0102125, SAG0113_RS0102120, QOR44_RS07990, SAG0113_RS0102260, WP_000686116.1, 1154837.3.933.peg, SAG0113_RS0107475, 1154837.3.373.peg, 1154837.3.372_6.peg, 1154837.3.1856.peg, 1154837.3.1854_2.peg, 1154837.3.516_4.peg, 1154837.3.1417.peg, 1154837.3.408.peg